Nitrogen metabolism in Saccharomyces cerevisiae S288C
Subsystem of The Consensus Genome-Scale Metabolic Model of Yeast (hongzhonglu/digital_cell_course), a genome-scale metabolic model of Saccharomyces cerevisiae S288C. It holds 4 reactions and 1 gene.

1. bicarbonate formation (r_1664)
   CO2 + H2O <=> bicarbonate + H+  (mitochondrion)

2. bicarbonate formation (r_1665)
   CO2 + H2O <=> bicarbonate + H+  (nucleus)

3. bicarbonate formation (r_1667)
   CO2 + H2O <=> bicarbonate + H+  (cytoplasm)
   Genes: NCE103 [YNL036W]

4. bicarbonate formation (r_1668)
   CO2 + H2O <=> bicarbonate + H+  (extracellular)